beta-Alanine metabolism in Rhizobium tropici CIAT 899
Subsystem of Path2Models BMID000000142381, a genome-scale metabolic model of Rhizobium tropici CIAT 899. It holds 9 reactions and 12 genes.
The model assigns no subsystems; reactions are grouped by the KEGG pathway of their KEGG reaction, so a group may be only a fragment of its pathway. Arrows are two-way because the pipeline did not curate directions.

1. 5,6-Dihydrouracil amidohydrolase, EC 3.5.2.2
   H2O + 5,6-dihydrouracil <-> H(+) + N-carbamoyl-beta-alaninate  (intracellular)
   Genes: RTCIAT899_CH13755
   KEGG R02269

2. 4-aminobutanal:NAD+ 1-oxidoreductase, EC 1.2.1.-, 1.2.1.19, 1.2.1.3
   H2O + 4-ammoniobutanal + NAD(+) <-> 2 H(+) + NADH(2-) + 4-aminobutanoate  (intracellular)
   Genes: RTCIAT899_CH15665 or RTCIAT899_CH13360 or RTCIAT899_PC04450 or RTCIAT899_PC08335
   KEGG R02549

3. 3-Oxopropanoate:NAD+ oxidoreductase (decarboxylating, CoA-acetylating), EC 1.2.1.-, 1.2.1.18, 1.2.1.27
   CoA + 3-oxopropanoate + NAD(+) <-> NADH(2-) + CO(2) + acetyl-CoA(4-)  (intracellular)
   Genes: RTCIAT899_CH03650
   KEGG R00705

4. 3-Oxopropanoate:NADP+ oxidoreductase (decarboxylating, CoA-acetylating), EC 1.2.1.-, 1.2.1.18
   CO(2) + acetyl-CoA(4-) + NADPH <-> CoA + 3-oxopropanoate + NADP(+)  (intracellular)
   Genes: RTCIAT899_CH03650
   KEGG R00706

5. L-Alanine:3-oxopropanoate aminotransferase, EC 2.6.1.18
   3-oxopropanoate + L-alanine zwitterion <-> beta-alanine zwitterion + pyruvate  (intracellular)
   Genes: RTCIAT899_CH13040 or RTCIAT899_CH00455
   KEGG R00907

6. beta-alanine:2-oxoglutarate aminotransferase, EC 2.6.1.19, 2.6.1.55
   3-oxopropanoate + L-glutamate <-> beta-alanine zwitterion + 2-oxoglutarate  (intracellular)
   Genes: RTCIAT899_CH00455 or RTCIAT899_CH13040
   KEGG R00908

7. (R)-Pantoate:beta-alanine ligase (AMP-forming), EC 6.3.2.1
   H(+) + diphosphate(3-) + AMP + (R)-pantothenate <-> beta-alanine zwitterion + ATP + (R)-pantoate  (intracellular)
   Genes: RTCIAT899_CH11210
   KEGG R02473

8. 3-aminopropanal:NAD+ oxidoreductase, EC 1.2.1.-, 1.2.1.19, 1.2.1.3, 1.2.1.5, 1.2.1.8
   H2O + 3-ammoniopropanal + NAD(+) <-> 2 H(+) + NADH(2-) + beta-alanine zwitterion  (intracellular)
   Genes: RTCIAT899_CH13360 or RTCIAT899_PC04450 or RTCIAT899_PC08335
   KEGG R00904

9. 3-Hydroxypropionyl-CoA hydro-lyase, EC 4.2.1.116, 4.2.1.17
   H2O + acryloyl-CoA(4-) <-> 3-hydroxypropanoyl-CoA(4-)  (intracellular)
   Genes: RTCIAT899_CH02205 or RTCIAT899_CH03060 or RTCIAT899_CH03130
   KEGG R03045

Genes: RTCIAT899_CH13755, RTCIAT899_CH15665, RTCIAT899_CH13360, RTCIAT899_PC04450, RTCIAT899_PC08335, RTCIAT899_CH02205, RTCIAT899_CH03060, RTCIAT899_CH03130, RTCIAT899_CH03650, RTCIAT899_CH13040, RTCIAT899_CH00455, RTCIAT899_CH11210